Artificial in Homo sapiens
Subsystem of model_modified (SysBioChalmers/EnzymeConstrained_humanModels), a genome-scale metabolic model of Homo sapiens. It holds 16 reactions.

reaction | equation | compartment | EC | gene rule | PMID
human_ATPMaintenance | ATP + H2O => ADP + Pi | cytosol | - | - | -
human_proteinPool | 0.0778 alanine + 0.0531 arginine + 0.0373 asparagine + 0.0373 aspartate + 0.014 cysteine + 0.0778 glutamate + 0.0442 glutamine + 0.0697 glycine + 0.0205 histidine + 0.0502 isoleucine + 0.095 leucine + 0.0716 lysine + 0.023 methionine + 0.0363 phenylalanine + 0.0499 proline + 0.0679 serine + 0.0526 threonine + 0.0096 tryptophan + 0.0274 tyrosine + 0.0674 valine => proteinPool | cytosol | - | - | -
HumanGrowth | 0.02 glycogen + 4.71 proteinPool + 80 growthMaintenance + 0.11 human_RNAPool + 0.09 human_DNAPool + lipidPool => biomass | cytosol | - | - | -
humanGrowthTransport | biomass [cytosol] => biomass [extracellular] | several | - | - | -
human_GrowthMaintenance | ATP + H2O => ADP + Pi + growthMaintenance | cytosol | - | - | -
human_DNAPool | 0.3 dAMP + 0.2 dCMP + 0.2 dGMP + 0.3 dTMP => human_DNAPool | cytosol | - | - | -
human_RNAPool | 0.18 AMP + 0.3 CMP + 0.34 GMP + 0.18 UMP => human_RNAPool | cytosol | - | - | -
ApproxPhosphatidate | ATP + 2 palmitate + sn-glycerol-3-phosphate => AMP + PPi + phosphatidate | cytosol | - | - | -
ApproxCDPdiacylglycerol | CTP + phosphatidate => PPi + CDP-diacylglycerol | cytosol | - | - | -
ApproxPSerine | serine + CDP-diacylglycerol => CMP + phosphatidylserine | cytosol | - | - | -
PhosphatidylPool | 0.11 phosphatidylserine + 0.41 phosphatidylcholine + 0.38 phosphatidylethanolamine => phosphatidylPool | cytosol | - | - | -
lipidPool | 0.04 cholesterol + 0.12 phosphatidylPool + 0.05 fattyAcidPool => lipidPool | cytosol | - | - | -
ApproxPCholine | choline + CDP-diacylglycerol => CMP + phosphatidylcholine | cytosol | - | - | -
ApproxPEthanolAmine | ethanolamine + CDP-diacylglycerol => CMP + phosphatidylethanolamine | cytosol | - | - | -
FattyAcidPool | H2O + 3 palmitate + sn-glycerol-3-phosphate => Pi + fattyAcidPool | cytosol | - | - | -
Boundary reactions, extracellular, leaves the system: biomass.